TCA cycle in an organism or community that the file does not name
Subsystem of GCF_964251295.1 (pascalaldo/bigg_models_data), a genome-scale metabolic model of an organism or community that the file does not name. It holds 3 reactions and 2 genes.
The model file names no subsystems; reactions are grouped by the subsystem or pathway that their identifiers have in BiGG, VMH, KEGG or MetaCyc, so a group may be only a fragment of its pathway.

- ATP + Bicarbonate + Pyruvate => ADP + H+ + Oxaloacetate + Phosphate in the cytosol. Pyruvate carboxylase (EC 6.4.1.1), encoded by CLOINNGCF_964251295_08210.
- Dihydrolipoamide + NAD+ => H+ + Lipoamide + NADH in the cytosol. Pyruvate dehydrogenase (dihydrolipoamide dehydrogenase) reversible (EC 1.8.1.4), encoded by CLOINNGCF_964251295_04705.
- 2-Oxoglutarate + H+ + Lipoamide <=> CO2 + S Succinyldihydrolipoamide in the cytosol. Oxoglutarate dehydrogenase (lipoamide) (EC 1.2.4.2), no gene assigned.

Genes: CLOINNGCF_964251295_08210, CLOINNGCF_964251295_04705